RECON4_modified (SysBioChalmers/EnzymeConstrained_humanModels): Other amino acid
Organism: an organism or community that the file does not name
19 reactions and 30 genes.

reaction | equation | compartment | EC | gene rule | PMID
HMR_7128 | ATP + selenate => adenylylselenate + PPi | cytosol | 2.7.7.4 | PAPSS1 or PAPSS2 | -
HMR_7129 | adenylylselenate + ATP => 3-phosphoadenylylselenate + ADP | cytosol | 2.7.1.25 | PAPSS1 or PAPSS2 | -
HMR_7130 | 3-phosphoadenylylselenate + NADPH => H+ + NADP+ + PAP + selenite | cytosol | - | - | -
HMR_7131 | 5 H+ + 3 NADPH + selenite <=> 3 H2O + 3 NADP+ + selenide | cytosol | 1.8.1.9 | TXNRD2 or TXNRD3 or TXNRD1 | -
HMR_7132 | ATP + H2O + selenide => AMP + Pi + selenophosphate | cytosol | 2.7.9.3 | SEPHS1 or SEPHS2 | -
HMR_7133 | alanine + pyridoxal-phosphate + selenide <=> pyridoxine-phosphate + selenocysteine | cytosol | 4.4.1.16 | SCLY | -
HMR_7134 | H2O + selenocystathionine <=> 2-oxobutyrate + NH3 + selenocysteine | cytosol | 4.4.1.1 | CTH | -
HMR_7137 | H2O + selenomethionine <=> 2-oxobutyrate + methaneselenol + NH3 | cytosol | 4.4.1.1 | CTH | -
HMR_7140 | SAH + se-methyl-L-selenocysteine <=> SAM + selenocysteine | cytosol | 2.1.1.9 | - | -
HMR_7135 | H2O + selenocystathionine => selenohomocysteine + serine | cytosol | 4.2.1.22 | CBS | -
HMR_7136 | H2O + se-adenosyl-L-selenohomocysteine <=> adenosine + selenohomocysteine | cytosol | 3.3.1.1 | AHCY or AHCYL2 or AHCYL1 | -
HMR_7138 | H+ + NADPH + O2 + selenomethionine => H2O + NADP+ + selenomethionine-se-oxide | cytosol | 1.14.13.8 | FMO3 or FMO1 or FMO4 or FMO2 or ENSG00000117507 or FMO5 | -
HMR_7139 | ATP + H+ + H2O + selenomethionine <=> Pi + PPi + se-adenosylselenomethionine | cytosol | 2.5.1.6 | MAT2B or MAT1A or MAT2A | -
HMR_7141 | H2O + se-methyl-L-selenocysteine => methaneselenol + NH3 + pyruvate | cytosol | 4.4.1.16 | SCLY | -
HMR_7620 | ATP + selenomethionine + tRNA(met) => AMP + PPi + selenomethionyl-tRNA(met) | cytosol | 6.1.1.10 | MARS or MARS2 | -
HMR_7647 | D-alanine + H2O + O2 => H2O2 + NH3 + pyruvate | peroxisome | 1.4.3.3 | DAO | -
HMR_8640 | DNA + se-adenosylselenomethionine => DNA-5-methylcytosine + H+ + se-adenosyl-L-selenohomocysteine | nucleus | 2.1.1.37 | DNMT3B or TRDMT1 or DNMT3A or DNMT1 or DNMT3L | -
HMR_8689 | D-arginine + H2O + O2 => 5-guanidino-2-oxopentanoate + H2O2 + NH3 | peroxisome | 1.4.3.3 | DAO | -
HMR_8690 | D-ornithine + H2O + O2 => 5-amino-2-oxopentanoic acid + H2O2 + NH3 | peroxisome | 1.4.3.3 | DAO | -